One subsystem of 2702.521 (emmamglass/bacterialvaginosis_interactions), a genome-scale metabolic model of Gardnerella vaginalis: 7 reactions and 5 genes.
The model file names no subsystems; reactions are grouped by the subsystem or pathway that their identifiers have in BiGG, VMH, KEGG or MetaCyc, so a group may be only a fragment of its pathway.
Identifiers like gvh:HMPREF9231_0090 are KEGG genes, often of other species, which seem to stand in for this genome's matching genes.

1. Hydroxyethylthiazole Kinase, EC 2.7.1.50
   4-Methyl-5--2-hydroxyethyl-thiazole + ATP <-> 4-Methyl-5--2-phosphoethyl-thiazole + ADP + H+  (cytosol)
   Genes: gvh:HMPREF9231_0090

2. Hydroxymethylpyrimidine Kinase (Phosphorylating), EC 2.7.1.49
   Toxopyrimidine + ATP <-> ADP + H+ + 4-Amino-5-phosphomethyl-2-methylpyrimidine  (cytosol)
   Genes: gvg:HMPREF0421_20209

3. Hydroxymethylpyrimidine Phosphokinase, EC 2.7.4.7
   4-Amino-5-phosphomethyl-2-methylpyrimidine + ATP <-> 4-Amino-2-methyl-5-diphosphomethylpyrimidine + ADP  (cytosol)
   Genes: gvg:HMPREF0421_20209

4. Thiamin Hydrolase, EC 3.5.99.2
   Toxopyrimidine + 4-Methyl-5--2-hydroxyethyl-thiazole -> Thiamin + H2O  (cytosol)
   Genes: gvh:HMPREF9231_0569

5. Thiamine Pyrophosphokinase, EC 2.7.6.2
   ATP + Thiamin <-> AMP + TPP + H+  (cytosol)
   Genes: gvg:HMPREF0421_21167

6. Thiamin Diphosphate Phosphohydrolase, EC 3.6.1.15
   H2O + TPP <-> Phosphate + H+ + Thiamine phosphate  (cytosol)
   Genes: psuu:Psuf_007680

7. Rxnqt-4191.D, EC 3.1.3.-, 3.1.3.100, 3.1.3.2
   Thiamine phosphate + H2O -> Phosphate + H+ + Thiamin  (cytosol)
   Genes: psuu:Psuf_007680

Genes: gvh:HMPREF9231_0090, gvg:HMPREF0421_20209, gvh:HMPREF9231_0569, psuu:Psuf_007680, gvg:HMPREF0421_21167

Subsystem: Thiamine metabolism